Galactose metabolism in Enterococcus faecalis 7430416 3
Subsystem of AGORA2 Enterococcus faecalis 7430416 3, a genome-scale metabolic model of Enterococcus faecalis 7430416 3, version 2.01. It holds 7 reactions and 11 genes.

1. b-galactosidase (LACZ), EC 3.2.1.23
   H2O + Lactose → D-Galactose + D-glucose  (cytosol)
   Genes: QA9_RS09200

2. Galactokinase (GALK), EC 2.7.1.6
   ATP + D-Galactose → ADP + D-galactopyranose 1-phosphate + H+  (cytosol)
   Genes: QA9_RS15040

3. Galactose-1-Phosphate Uridylyltransferase (GALT), EC 2.7.7.10, 2.7.7.64
   D-galactopyranose 1-phosphate + H+ + UTP ⇌ Diphosphate + UDP-D-galactose(2-)  (cytosol)
   Genes: QA9_RS15050 or QA9_RS12570

4. UDPglucose 4-Epimerase (UDPG4E), EC 5.1.3.2
   UDPglucose ⇌ UDP-D-galactose(2-)  (cytosol)
   Genes: QA9_RS10315 or QA9_RS06325 or QA9_RS12575 or QA9_RS15045

5. UDPglucose-Hexose-1-Phosphate Uridylyltransferase (UGLT), EC 2.7.7.12
   D-galactopyranose 1-phosphate + UDPglucose ⇌ D-Glucose 1-phosphate + UDP-D-galactose(2-)  (cytosol)

6. UTP-Glucose-1-Phosphate Uridylyltransferase (GALU), EC 2.7.7.9
   D-Glucose 1-phosphate + H+ + UTP ⇌ Diphosphate + UDPglucose  (cytosol)
   Genes: QA9_RS08930

7. Tagatose-bisphosphate aldolase (TGBPA), EC 4.1.2.40
   D-Tagatose 1,6-biphosphate ⇌ Dihydroxyacetone phosphate + Glyceraldehyde 3-phosphate  (cytosol)
   Genes: QA9_RS06590 or QA9_RS09210

Genes: QA9_RS15040, QA9_RS15050, QA9_RS12570, QA9_RS08930, QA9_RS09200, QA9_RS06590, QA9_RS09210, QA9_RS10315, QA9_RS06325, QA9_RS12575, QA9_RS15045